One subsystem of universe_draft (cdanielmachado/carveme), a genome-scale metabolic model of an organism or community that the file does not name: 97 reactions.
The model file names no subsystems; reactions are grouped by the subsystem or pathway that their identifiers have in BiGG, VMH, KEGG or MetaCyc, so a group may be only a fragment of its pathway.

- 10fthf5glu c [cytosol] <=> 10fthf5glu c [lysosome]. 5-glutamyl-10FTHF transport, lysosomal, no gene assigned.
- 10fthf6glu c [cytosol] <=> 10fthf6glu c [lysosome]. 6-glutamyl-10FTHF transport, lysosomal, no gene assigned.
- 10fthf7glu c [cytosol] <=> 10fthf7glu c [lysosome]. 7-glutamyl-10FTHF transport, lysosomal, no gene assigned.
- 10-Formyltetrahydrofolate [cytosol] <=> 10-Formyltetrahydrofolate [lysosome]. 10-Formyltetrahydrofolate lysosomal transport via diffusion, no gene assigned.
- 5dhf c [cytosol] <=> 5dhf c [lysosome]. 5-glutamyl-DHF transport, lysosomal, no gene assigned.
- 5thf c [cytosol] <=> 5thf c [lysosome]. 5-glutamyl-THF transport, lysosomal, no gene assigned.
- 6dhf c [cytosol] <=> 6dhf c [lysosome]. 6-glutamyl-DHF transport, lysosomal, no gene assigned.
- 6thf c [cytosol] <=> 6thf c [lysosome]. 6-glutamyl-THF transport, lysosomal, no gene assigned.
- 7dhf c [cytosol] <=> 7dhf c [lysosome]. 7-glutamyl-DHF transport, lysosomal, no gene assigned.
- 7thf c [cytosol] <=> 7thf c [lysosome]. 7-glutamyl-THF transport, lysosomal, no gene assigned.
- 4-Aminobutanoate [lysosome] + H+ [lysosome] <=> 4-Aminobutanoate [cytosol] + H+ [cytosol]. 4-aminobutyrate reversible transport in via proton symport (lysosome), no gene assigned.
- Acgagbside hs c [cytosol] <=> Acgagbside hs c [lysosome]. Acgagbside hs intracellular transport, no gene assigned.
- Alpha GalNAc globoside [cytosol] <=> Alpha GalNAc globoside [lysosome]. Acgagbside hs intracellular transport, no gene assigned.
- N-Acetyl-D-galactosamine [lysosome] <=> N-Acetyl-D-galactosamine [cytosol]. N-acetyl-galactosamine lysosomal efflux, no gene assigned.
- N-Acetyl-D-glucosamine [lysosome] <=> N-Acetyl-D-glucosamine [cytosol]. N-acetyl-glucosamine lysosomal efflux, no gene assigned.
- Acgbgbside hs c [cytosol] <=> Acgbgbside hs c [lysosome]. Acgbgbside hs intracellular transport, no gene assigned.
- Beta GalNAc globoside [cytosol] <=> Beta GalNAc globoside [lysosome]. Acgbgbside hs intracellular transport, no gene assigned.
- N-Acetylneuraminate [cytosol] + H+ [cytosol] <=> N-Acetylneuraminate [lysosome] + H+ [lysosome]. N-acetylneuraminate transport into lysososme, no gene assigned.
- Adenine [lysosome] <=> Adenine [cytosol]. Adenine facilated transport from lysosome, no gene assigned.
- Adenosine [lysosome] <=> Adenosine [cytosol]. Adenosine facilated transport from lysosome, no gene assigned.
- L-Alanine [lysosome] + H+ [lysosome] <=> L-Alanine [cytosol] + H+ [cytosol]. L-alanine reversible transport via proton symport (lysosome), no gene assigned.
- ATP [cytosol] + 3 H+ [cytosol] + H2O [cytosol] <=> ADP [cytosol] + Phosphate [cytosol] + 4 H+ [lysosome]. V-type ATPase, H+ transporting, lysosomal (EC 3.6.3.14), no gene assigned.
- Choline phosphate [cytosol] <=> Choline phosphate [lysosome]. Choline phosphate intracellular transport, no gene assigned.
- Coenzyme A [cytosol] <=> Coenzyme A [lysosome]. CoA transport in lysosome via diffusion, no gene assigned.
- Cspg a e [extracellular space] <=> Cspg a e [lysosome]. CSPG Atly, no gene assigned.
- Cspg b e [extracellular space] <=> Cspg b e [lysosome]. CSPG Btly, no gene assigned.
- Cspg c e [extracellular space] <=> Cspg c e [lysosome]. CSPG Ctly, no gene assigned.
- Cspg d e [extracellular space] <=> Cspg d e [lysosome]. CSPG Dtly, no gene assigned.
- Cspg e e [extracellular space] <=> Cspg e e [lysosome]. CSPG Etly, no gene assigned.
- Cytidine [lysosome] <=> Cytidine [cytosol]. Cytidine facilated transport from lysosome, no gene assigned.
- D-Alanine [lysosome] + H+ [lysosome] <=> D-Alanine [cytosol] + H+ [cytosol]. D-alanine transport via proton symport (lysosome), no gene assigned.
- 7,8-Dihydrofolate [cytosol] <=> 7,8-Dihydrofolate [lysosome]. Dihydrofolate reversible lysosomal transport, no gene assigned.
- Digalside hs c [cytosol] <=> Digalside hs c [lysosome]. Digalside hs intracellular transport, no gene assigned.
- Digalactosylceramide [cytosol] <=> Digalactosylceramide [lysosome]. Digalside hs intracellular transport, no gene assigned.
- Dephospho-CoA [lysosome] <=> Dephospho-CoA [cytosol]. Dephospho-CoA transport from lysosome via diffusion, no gene assigned.
- Formaldehyde [lysosome] <=> Formaldehyde [cytosol]. Formaldehyde transport via diffusion (lysosomall), no gene assigned.
- L-Fucose [lysosome] <=> L-Fucose [cytosol]. L-fucose efflux from lysosome, no gene assigned.
- Galgluside hs c [cytosol] <=> Galgluside hs c [lysosome]. Galgluside hs intracellular transport, no gene assigned.
- Galactosyl glucosyl ceramide [cytosol] <=> Galactosyl glucosyl ceramide [lysosome]. Galgluside hs intracellular transport, no gene assigned.
- Galside hs c [cytosol] <=> Galside hs c [lysosome]. Galactocerebroside intracellular transport, no gene assigned.
- D-galactosyl-N-acylsphingosine [cytosol] <=> D-galactosyl-N-acylsphingosine [lysosome]. Galactocerebroside intracellular transport, no gene assigned.
- D-Galactose [lysosome] <=> D-Galactose [cytosol]. Galactose efflux from lysosome, no gene assigned.
- Gbside hs c [cytosol] <=> Gbside hs c [lysosome]. Globoside intracellular transport, no gene assigned.
- Globoside [cytosol] <=> Globoside [lysosome]. Globoside intracellular transport, no gene assigned.
- D-Glucose [lysosome] <=> D-Glucose [cytosol]. Glucose efflux from lysosome, no gene assigned.
- D-Glucuronate [cytosol] + H+ [cytosol] <=> D-Glucuronate [lysosome] + H+ [lysosome]. Glucuronate transport into lysososme, no gene assigned.
- L-Glutamate [lysosome] <=> L-Glutamate [cytosol]. Glutamate transport, lysosomal, no gene assigned.
- Glycine [lysosome] + H+ [lysosome] <=> Glycine [cytosol] + H+ [cytosol]. Glycine reversible transport via proton symport (lysosome), no gene assigned.
- Guanosine [lysosome] <=> Guanosine [cytosol]. Guanosine facilated transport from lysosome, no gene assigned.
- Hydrogen peroxide [cytosol] <=> Hydrogen peroxide [lysosome]. Hydrogen peroxide lysosomal transport via diffusion, no gene assigned.
- H2O [cytosol] <=> H2O [lysosome]. H2O transport, lysosomal, no gene assigned.
- Ha e [extracellular space] <=> Ha e [lysosome]. Hyaluronan transport, extracellular to lysosome (EC 3.2.1.35), no gene assigned.
- Hspg e [extracellular space] <=> Hspg e [lysosome]. Heparan sulfate transport, extracellular to lysosome, no gene assigned.
- Hypoxanthine [lysosome] <=> Hypoxanthine [cytosol]. Hypoxanthine facilated transport from lysosome, no gene assigned.
- H+ [cytosol] + Idour c [cytosol] <=> H+ [lysosome] + Idour c [lysosome]. Iduronate transport into lysososme, no gene assigned.
- Inosine [lysosome] <=> Inosine [cytosol]. Inosine facilated transport from lysosome, no gene assigned.
- Ksii core2 e [extracellular space] <=> Ksii core2 e [lysosome]. KSII CORE2tly, no gene assigned.
- Ksii core4 e [extracellular space] <=> Ksii core4 e [lysosome]. KSII CORE4tly, no gene assigned.
- Ksi e [extracellular space] <=> Ksi e [lysosome]. Keratan sulfate I transport, extracellular to lysosome, no gene assigned.
- Lactose [cytosol] <=> Lactose [lysosome]. Lactose transport from cytosol to lysosome (via autophagocytosis), no gene assigned.
- D-Mannose [lysosome] <=> D-Mannose [cytosol]. Mannose efflux from lysosome, no gene assigned.
- Methanol [cytosol] <=> Methanol [lysosome]. Methanol transporter, lysosome, no gene assigned.
- N2m2nmasn e [extracellular space] <=> N2m2nmasn e [lysosome]. N2m2nmasn transport, extracellular to lysosome, no gene assigned.
- H+ [lysosome] + Pro D c [lysosome] <=> H+ [cytosol] + Pro D c [cytosol]. D-proline reversible transport via proton symport (lysosome), no gene assigned.
- H+ [lysosome] + L-Proline [lysosome] <=> H+ [cytosol] + L-Proline [cytosol]. L-proline reversible transport via proton symport (lysosome), no gene assigned.
- Arachd c [lysosome] <=> Arachd c [cytosol]. Transport reaction, no gene assigned.
- Hexadecanoate (n-C16:0) [lysosome] <=> Hexadecanoate (n-C16:0) [cytosol]. Transport reaction, no gene assigned.
- Strdnc c [lysosome] <=> Strdnc c [cytosol]. Solute carrier family 27 (fatty acid transporter), member 5 TCDB:4.C.1.1.5 TCDB:4.C.1.1.8, no gene assigned.
- Lnlc c [lysosome] <=> Lnlc c [endoplasmic reticulum]. Vesicular transport, no gene assigned.
- Lnlc c [lysosome] <=> Lnlc c [cytosol]. Vesicular transport, no gene assigned.
- Chsterol c [lysosome] <=> Chsterol c [cytosol]. Vesicular transport, no gene assigned.
- L-Histidine [lysosome] <=> L-Histidine [cytosol]. Vesicular transport, no gene assigned.
- Phosphate [lysosome] <=> Phosphate [cytosol]. Facilitated diffusion, no gene assigned.
- Lnlncg c [cytosol] <=> Lnlncg c [lysosome]. Vesicular transport, no gene assigned.
- Lnlncg c [lysosome] <=> Lnlncg c [endoplasmic reticulum]. Vesicular transport, no gene assigned.
- Octadecenoate (n-C18:1) [lysosome] <=> Octadecenoate (n-C18:1) [endoplasmic reticulum]. Vesicular transport, no gene assigned.
- Octadecenoate (n-C18:1) [lysosome] <=> Octadecenoate (n-C18:1) [cytosol]. Vesicular transport, no gene assigned.
- Hexadecenoate (n-C16:1) [cytosol] <=> Hexadecenoate (n-C16:1) [lysosome]. Vesicular transport, no gene assigned.
- Lnlnca c [cytosol] <=> Lnlnca c [lysosome]. Vesicular transport, no gene assigned.
- Lnlnca c [lysosome] <=> Lnlnca c [endoplasmic reticulum]. Vesicular transport, no gene assigned.
- Dlnlcg c [cytosol] <=> Dlnlcg c [lysosome]. Vesicular transport, no gene assigned.
- Dlnlcg c [lysosome] <=> Dlnlcg c [endoplasmic reticulum]. Vesicular transport, no gene assigned.
- Rtotal c [cytosol] <=> Rtotal c [lysosome]. Fatty acid intracellular transport, no gene assigned.
- S2l2fn2m2masn e [extracellular space] <=> S2l2fn2m2masn e [lysosome]. S2l2fn2m2masn transport, extracellular to lysosome, no gene assigned.
- S2l2n2m2masn e [extracellular space] <=> S2l2n2m2masn e [lysosome]. S2l2n2m2masn transport, extracellular to lysosome, no gene assigned.
- Sgalside hs c [cytosol] <=> Sgalside hs c [lysosome]. Sgalside hs intracellular transport, no gene assigned.
- Sulfatide galactocerebroside [cytosol] <=> Sulfatide galactocerebroside [lysosome]. Sgalside hs intracellular transport, no gene assigned.
- Sulfate [lysosome] <=> Sulfate [cytosol]. Sulfate transport (lysosome), no gene assigned.
- Sphings c [cytosol] <=> Sphings c [lysosome]. Sphingosine intracellular transport, no gene assigned.
- Sphmyln hs c [cytosol] <=> Sphmyln hs c [lysosome]. Sphingomyelin intracellular transport, no gene assigned.
- Sphingomyelin betaine [cytosol] <=> Sphingomyelin betaine [lysosome]. Sphingomyelin intracellular transport, no gene assigned.
- 5,6,7,8-Tetrahydrofolate [cytosol] <=> 5,6,7,8-Tetrahydrofolate [lysosome]. 5,6,7,8-Tetrahydrofolate transport, diffusion, lysosomal, no gene assigned.
- Thymidine [lysosome] <=> Thymidine [cytosol]. Thymidine facilated transport from lysosome, no gene assigned.
- UDP-N-acetyl-D-galactosamine [cytosol] <=> UDP-N-acetyl-D-galactosamine [lysosome]. Udpacgal intracellular transport, no gene assigned.
- UDP [cytosol] <=> UDP [lysosome]. Udp intracellular transport, no gene assigned.
- Uridine [lysosome] <=> Uridine [cytosol]. Uridine facilated transport from lysosome, no gene assigned.
- D-Xylose [lysosome] <=> D-Xylose [cytosol]. Xylose efflux from lysosome, no gene assigned.

Subsystem: Transport, Lysosomal